model_Lplantarum_diamond_fast_sampler (BioSystemsUM/merlinv4_paper): Ascorbate and aldarate metabolism
Organism: Lactiplantibacillus plantarum WCFS1
6 reactions and 3 genes.

1. L-Ribulose 5-phosphate <=> D-Xylulose 5-phosphate, EC 5.1.3.4
   L-Ribulose 5-phosphate ⇌ D-Xylulose 5-phosphate  (inside)
   Genes: lp_3555

2. 2 Monodehydroascorbate <=> Dehydroascorbate + Ascorbate, EC 1.11.1.11
   2 Monodehydroascorbate ⇌ Ascorbate + Dehydroascorbate  (inside)

3. Ascorbate <=> L-xylo-Hexulonolactone, EC 1.1.3.8
   Ascorbate ⇌ L-xylo-Hexulonolactone  (inside)

4. Ascorbate + 2 Ferricytochrome c <=> Dehydroascorbate + 2 Ferrocytochrome c + 2 H+, EC 1.3.2.3
   2 Ferricytochrome c + Ascorbate ⇌ 2 H+ + 2 Ferrocytochrome c + Dehydroascorbate  (inside)

5. 2,5-Dioxopentanoate + NADP+ + H2O <=> 2-Oxoglutarate + NADPH + H+, EC 1.2.1.26, 1.2.1.3
   H2O + 2,5-Dioxopentanoate + NADP+ ⇌ H+ + NADPH + 2-Oxoglutarate  (inside)
   Genes: lp_1665 or lp_2873

6. D-Glucuronolactone + NAD+ + 2 H2O <=> D-Glucarate + NADH + H+, EC 1.2.1.3
   D-Glucuronolactone + 2 H2O + NAD+ ⇌ H+ + NADH + D-Glucarate  (inside)
   Genes: lp_1665 or lp_2873

Genes: lp_3555, lp_1665, lp_2873